Path2Models BMID000000140742: Valine, leucine and isoleucine degradation
Organism: Chlamydophila psittaci (strain ATCC VR-125 / 6BC)
14 reactions and 10 genes.
The model assigns no subsystems; reactions are grouped by the KEGG pathway of their KEGG reaction, so a group may be only a fragment of its pathway. Arrows are two-way because the pipeline did not curate directions.

1. R07600 (MNXR60444_i), EC 1.2.4.4
   H(+) + [Dihydrolipoyllysine-residue (2-methylpropanoyl)transferase] S-(2-methylpropanoyl)dihydrolipoyllysine + Thiamine diphosphate ⇌ 2-Methyl-1-hydroxypropyl-TPP + Enzyme N6-(lipoyl)lysine  (intracellular)
   Genes: CPSIT_0356

2. R07599 (MNXR60443_i), EC 1.2.4.4
   2 H(+) + 3-methyl-2-oxobutanoate + Thiamine diphosphate ⇌ CO(2) + 2-Methyl-1-hydroxypropyl-TPP  (intracellular)
   Genes: CPSIT_0356

3. R07603 (MNXR60447_i), EC 1.2.4.4
   2 H(+) + (S)-3-methyl-2-oxovalerate + Thiamine diphosphate ⇌ CO(2) + 2-Methyl-1-hydroxybutyl-TPP  (intracellular)
   Genes: CPSIT_0356 or CPSIT_0989

4. R07604 (MNXR60448_i), EC 1.2.4.4
   H(+) + [Dihydrolipoyllysine-residue (2-methylpropanoyl)transferase] S-(2-methylbutanoyl)dihydrolipoyllysine + Thiamine diphosphate ⇌ 2-Methyl-1-hydroxybutyl-TPP + Enzyme N6-(lipoyl)lysine  (intracellular)
   Genes: CPSIT_0356 or CPSIT_0989

5. enzyme N6-(dihydrolipoyl)lysine:NAD+ oxidoreductase (MNXR60456_i), EC 1.8.1.4
   H(+) + NADH(2-) + Enzyme N6-(lipoyl)lysine ⇌ dihydrolipoylprotein + NAD(+)  (intracellular)
   Genes: CPSIT_0989 or CPSIT_0244 or CPSIT_0455 or CPSIT_0456 or CPSIT_0356 or CPSIT_0516 or CPSIT_0517 or CPSIT_0518

6. (S)-2-methylbutanoyl-CoA:enzyme N6-(dihydrolipoyl)lysine S-(2-methylbutanoyl)transferase (MNXR59455_i), EC 2.3.1.168
   dihydrolipoylprotein + 2-methylbutanoyl-CoA ⇌ CoA + [Dihydrolipoyllysine-residue (2-methylpropanoyl)transferase] S-(2-methylbutanoyl)dihydrolipoyllysine  (intracellular)
   Genes: CPSIT_0356 or CPSIT_0989

7. (3R)-beta-leucine:NAD+ oxidoreductase(deaminating) (MNXR15507_i), EC 1.4.1.9
   H2O + (3R)-beta-leucine zwitterion + NAD(+) ⇌ H(+) + NADH(2-) + NH4(+) + 3-oxo-4-methylpentanoate  (intracellular)
   Genes: CPSIT_0896

8. L-leucine:NAD+ oxidoreductase (deaminating) (MNXR5732_i), EC 1.4.1.9
   H(+) + NADH(2-) + NH4(+) + 4-methyl-2-oxopentanoate ⇌ L-leucine zwitterion + H2O + NAD(+)  (intracellular)
   Genes: CPSIT_0896 or MetaCyc_GC1A_971_MONOMER

9. L-Leucine:2-oxoglutarate aminotransferase (MNXR31792_i), EC 2.6.1.42, 2.6.1.6, 2.6.1.67
   4-methyl-2-oxopentanoate + L-glutamate ⇌ L-leucine zwitterion + 2-oxoglutarate  (intracellular)
   Genes: CPSIT_0896

10. L-Valine:2-oxoglutarate aminotransferase (MNXR32586_i), EC 2.6.1.42, 2.6.1.6
   3-methyl-2-oxobutanoate + L-glutamate ⇌ L-valine zwitterion + 2-oxoglutarate  (intracellular)
   Genes: CPSIT_0896

11. L-Isoleucine:2-oxoglutarate aminotransferase (MNXR31743_i), EC 2.6.1.42, 2.6.1.67
   2-oxoglutarate + L-isoleucine zwitterion ⇌ (S)-3-methyl-2-oxovalerate + L-glutamate  (intracellular)
   Genes: CPSIT_0896

12. L-Valine:NAD+ oxidoreductase(deaminating) (MNXR14818_i), EC 1.4.1.23, 1.4.1.9
   H(+) + NADH(2-) + NH4(+) + 3-methyl-2-oxobutanoate ⇌ L-valine zwitterion + H2O + NAD(+)  (intracellular)
   Genes: CPSIT_0896

13. R07602 (MNXR60446_i), EC 1.2.4.4
   H(+) + [Dihydrolipoyllysine-residue (2-methylpropanoyl)transferase] S-(3-methylbutanoyl)dihydrolipoyllysine + Thiamine diphosphate ⇌ 3-Methyl-1-hydroxybutyl-TPP + Enzyme N6-(lipoyl)lysine  (intracellular)
   Genes: CPSIT_0356

14. R07601 (MNXR60445_i), EC 1.2.4.4
   2 H(+) + 4-methyl-2-oxopentanoate + Thiamine diphosphate ⇌ CO(2) + 3-Methyl-1-hydroxybutyl-TPP  (intracellular)
   Genes: CPSIT_0356